Pathway: Biosynthesis of secondary metabolites - Shewanella woodyi (part 3 of 3)
KEGG pathway swd01110
Organism: Shewanella woodyi (Prokaryotes > Bacteria > other Gammaproteobacteria > Shewanella)
Genes are placed on KEGG's reference pathway by orthology. The organism may not use every step.

[Further reactions]
  Phosphatidate <=> 1-Acyl-sn-glycerol 3-phosphate. Phosphatidate + CoA <=> 1-Acyl-sn-glycerol 3-phosphate + Acyl-CoA (R02241, EC 2.3.1.51). Catalysed by 1-acyl-sn-glycerol-3-phosphate acyltransferase: Swoo_4331.
  1,2-Diacyl-sn-glycerol <=> Phosphatidate. ATP + 1,2-Diacyl-sn-glycerol <=> ADP + Phosphatidate (R02240, EC 2.7.1.107). Catalysed by diacylglycerol kinase (ATP): Swoo_1989.
  Phosphatidylcholine <=> (9Z,12Z,15Z)-Octadecatrienoic acid. Phosphatidylcholine + H2O <=> 1-Acyl-sn-glycero-3-phosphocholine + (9Z,12Z,15Z)-Octadecatrienoic acid (R07859, EC 3.1.1.4). Catalysed by phospholipase A1/A2: Swoo_0786.
  Phosphatidylcholine <=> (9Z,12Z,15Z)-Octadecatrienoic acid. Phosphatidylcholine + H2O <=> 2-Acyl-sn-glycero-3-phosphocholine + (9Z,12Z,15Z)-Octadecatrienoic acid (R07860, EC 3.1.1.32). Catalysed by phospholipase A1/A2: Swoo_0786.
  ADP <=> ATP. ATP + NDP <=> ADP + Nucleoside triphosphate (R00331, EC 2.7.4.6). Catalysed by nucleoside-diphosphate kinase: Swoo_1783.
  L-Glutamate 5-semialdehyde <=> L-Glutamyl 5-phosphate. L-Glutamate 5-semialdehyde + Orthophosphate + NADP+ <=> L-Glutamyl 5-phosphate + NADPH + H+ (R03313, EC 1.2.1.41). Catalysed by glutamate-5-semialdehyde dehydrogenase: Swoo_3598.
  N-Acetyl-L-glutamate 5-semialdehyde <=> N-Acetyl-L-glutamate 5-phosphate. N-Acetyl-L-glutamate 5-semialdehyde + Orthophosphate + NADP+ <=> N-Acetyl-L-glutamate 5-phosphate + NADPH + H+ (R03443, EC 1.2.1.38). Catalysed by N-acetyl-gamma-glutamyl-phosphate reductase: Swoo_0329.
  S-Adenosylmethioninamine + Putrescine <=> Spermidine. S-Adenosylmethioninamine + Putrescine <=> 5'-Methylthioadenosine + Spermidine (R01920, EC 2.5.1.16). Catalysed by spermidine synthase: Swoo_0724.
  sn-Glycerol 3-phosphate <=> Glycerone phosphate. sn-Glycerol 3-phosphate + NAD+ <=> Glycerone phosphate + NADH + H+ (R00842, EC 1.1.1.94). Catalysed by glycerol-3-phosphate dehydrogenase (NAD(P)+): Swoo_4874.
  sn-Glycerol 3-phosphate <=> Glycerone phosphate. sn-Glycerol 3-phosphate + NADP+ <=> Glycerone phosphate + NADPH + H+ (R00844, EC 1.1.1.94). Catalysed by glycerol-3-phosphate dehydrogenase (NAD(P)+): Swoo_4874.
  sn-Glycerol 3-phosphate <=> Glycerone phosphate. sn-Glycerol 3-phosphate + FAD <=> Glycerone phosphate + FADH2 (R00848, EC 1.1.5.3). Catalysed by glycerol-3-phosphate dehydrogenase: Swoo_0935, Swoo_4358.
  sn-Glycerol 3-phosphate <=> 1-Acyl-sn-glycerol 3-phosphate. sn-Glycerol 3-phosphate + Acyl-CoA <=> 1-Acyl-sn-glycerol 3-phosphate + CoA (R00851, EC 2.3.1.15). Catalysed by glycerol-3-phosphate O-acyltransferase: Swoo_0181.
  sn-Glycerol 3-phosphate <=> 1-Acyl-sn-glycerol 3-phosphate. Acyl phosphate + sn-Glycerol 3-phosphate <=> 1-Acyl-sn-glycerol 3-phosphate + Orthophosphate (R12241, EC 2.3.1.275). Catalysed by acyl phosphate:glycerol-3-phosphate acyltransferase: Swoo_1158.
  D-Ribulose 5-phosphate <=> D-Xylulose 5-phosphate (R01529, EC 5.1.3.1). Catalysed by ribulose-phosphate 3-epimerase: Swoo_0346.
  2-Polyprenyl-6-methoxyphenol <=> 2-Polyprenyl-6-methoxy-1,4-benzoquinone. 2-Polyprenyl-6-methoxyphenol + Oxygen <=> 2-Polyprenyl-6-methoxy-1,4-benzoquinone + H2O (R08773, EC 1.14.13.-). Catalysed by 2-octaprenyl-6-methoxyphenol hydroxylase: Swoo_3972.
  2-Polyprenyl-6-methoxy-1,4-benzoquinone <=> 2-Polyprenyl-3-methyl-6-methoxy-1,4-benzoquinone. 2-Polyprenyl-6-methoxy-1,4-benzoquinone + S-Adenosyl-L-methionine <=> 2-Polyprenyl-3-methyl-6-methoxy-1,4-benzoquinone + S-Adenosyl-L-homocysteine (R08774). Catalysed by demethylmenaquinone methyltransferase / 2-methoxy-6-polyprenyl-1,4-benzoquinol methylase: Swoo_0527.
  2-Polyprenyl-3-methyl-6-methoxy-1,4-benzoquinone <=> 2-Polyprenyl-3-methyl-5-hydroxy-6-methoxy-1,4-benzoquinone. 2-Polyprenyl-3-methyl-6-methoxy-1,4-benzoquinone + Reduced acceptor + Oxygen <=> 2-Polyprenyl-3-methyl-5-hydroxy-6-methoxy-1,4-benzoquinone + Acceptor + H2O (R08775, EC 1.14.13.-). Catalysed by 3-demethoxyubiquinol 3-hydroxylase: Swoo_3694.
  D-Fructose 1,6-bisphosphate <=> Glycerone phosphate + D-Glyceraldehyde 3-phosphate (R01068, EC 4.1.2.13). Catalysed by fructose-bisphosphate aldolase, class II: Swoo_0879.
  D-Glyceraldehyde 3-phosphate <=> Glycerone phosphate (R01015, EC 5.3.1.1). Catalysed by triosephosphate isomerase (TIM): Swoo_3565.
  D-Glyceraldehyde 3-phosphate <=> 3-Phospho-D-glyceroyl phosphate. D-Glyceraldehyde 3-phosphate + Orthophosphate + NAD+ <=> 3-Phospho-D-glyceroyl phosphate + NADH + H+ (R01061, EC 1.2.1.12). Catalysed by glyceraldehyde 3-phosphate dehydrogenase (phosphorylating): Swoo_2393, Swoo_2395.
  D-Glyceraldehyde 3-phosphate + D-Fructose 6-phosphate <=> D-Erythrose 4-phosphate + D-Xylulose 5-phosphate. D-Fructose 6-phosphate + D-Glyceraldehyde 3-phosphate <=> D-Erythrose 4-phosphate + D-Xylulose 5-phosphate (R01067, EC 2.2.1.1). Catalysed by transketolase: Swoo_0876.
  D-Glyceraldehyde 3-phosphate + Sedoheptulose 7-phosphate <=> D-Xylulose 5-phosphate + D-Ribose 5-phosphate. Sedoheptulose 7-phosphate + D-Glyceraldehyde 3-phosphate <=> D-Ribose 5-phosphate + D-Xylulose 5-phosphate (R01641, EC 2.2.1.1). Catalysed by transketolase: Swoo_0876.
  D-Ribose 5-phosphate <=> 5-Phospho-alpha-D-ribose 1-diphosphate. ATP + D-Ribose 5-phosphate <=> AMP + 5-Phospho-alpha-D-ribose 1-diphosphate (R01049, EC 2.7.6.1). Catalysed by ribose-phosphate pyrophosphokinase: Swoo_3689.
  D-Ribose 5-phosphate <=> D-Ribulose 5-phosphate (R01056, EC 5.3.1.6). Catalysed by ribose 5-phosphate isomerase A: Swoo_0955.
  D-Glyceraldehyde 3-phosphate + Sedoheptulose 7-phosphate <=> D-Erythrose 4-phosphate + D-Fructose 6-phosphate. Sedoheptulose 7-phosphate + D-Glyceraldehyde 3-phosphate <=> D-Erythrose 4-phosphate + D-Fructose 6-phosphate (R08575, EC 2.2.1.2). Catalysed by transaldolase: Swoo_1280.
  D-Fructose 6-phosphate <=> D-Fructose 1,6-bisphosphate. D-Fructose 1,6-bisphosphate + H2O <=> D-Fructose 6-phosphate + Orthophosphate (R00762, EC 3.1.3.11). Catalysed by fructose-1,6-bisphosphatase I: Swoo_3770.
  2-Oxoadipate <=> Glutaryl-CoA. 2-Oxoadipate + CoA + NAD+ <=> Glutaryl-CoA + CO2 + NADH + H+ (R01933, EC 1.2.1.-). Catalysed by dihydrolipoyl dehydrogenase: Swoo_0321; 2-oxoglutarate dehydrogenase E2 component (dihydrolipoamide succinyltransferase): Swoo_1838.
  Glutaryl-CoA <=> Crotonoyl-CoA. Glutaryl-CoA + Electron-transferring flavoprotein <=> Crotonoyl-CoA + Reduced electron-transferring flavoprotein + CO2 (R02488, EC 1.3.8.6). Catalysed by glutaryl-CoA dehydrogenase: Swoo_1033.
  Indole <=> L-Tryptophan. L-Serine + Indole <=> L-Tryptophan + H2O (R00674, EC 4.2.1.20). Catalysed by tryptophan synthase alpha chain: Swoo_2917; tryptophan synthase beta chain: Swoo_2916; tryptophan synthase beta chain: Swoo_2012.
  S-Adenosyl-L-methionine <=> S-Adenosylmethioninamine. S-Adenosyl-L-methionine + H+ <=> S-Adenosylmethioninamine + CO2 (R00178, EC 4.1.1.50). Catalysed by S-adenosylmethionine decarboxylase: Swoo_2058.
  L-Arginine <=> Agmatine. L-Arginine <=> Agmatine + CO2 (R00566, EC 4.1.1.19). Catalysed by arginine decarboxylase: Swoo_2057.
  Agmatine <=> Putrescine. Agmatine + H2O <=> Putrescine + Urea (R01157, EC 3.5.3.11). Catalysed by agmatinase: Swoo_2059.
  Prephenate <=> 3-(4-Hydroxyphenyl)pyruvate. Prephenate + NAD+ <=> 3-(4-Hydroxyphenyl)pyruvate + CO2 + NADH + H+ (R01728, EC 1.3.1.12). Catalysed by chorismate mutase / prephenate dehydrogenase: Swoo_1259.
  Isocitrate <=> 2-Oxoglutarate. Isocitrate + NAD+ <=> 2-Oxoglutarate + CO2 + NADH + H+ (R00709, EC 1.1.1.41). Catalysed by isocitrate dehydrogenase (NAD+): Swoo_3466.
  Isocitrate <=> Oxalosuccinate. Isocitrate + NADP+ <=> Oxalosuccinate + NADPH + H+ (R01899, EC 1.1.1.42). Catalysed by isocitrate dehydrogenase: Swoo_2702.
  Oxalosuccinate <=> 2-Oxoglutarate. Oxalosuccinate <=> 2-Oxoglutarate + CO2 (R00268, EC 1.1.1.42). Catalysed by isocitrate dehydrogenase: Swoo_2702.
  (S)-Malate <=> Fumarate. (S)-Malate <=> Fumarate + H2O (R01082, EC 4.2.1.2). Catalysed by fumarate hydratase, class I: Swoo_2227; fumarate hydratase, class II: Swoo_4264.
  D-Glucose 1-phosphate <=> alpha-D-Glucose 6-phosphate (R00959, EC 5.4.2.2). Catalysed by phosphoglucomutase: Swoo_2275.
  alpha-D-Glucose 6-phosphate <=> beta-D-Glucose 6-phosphate (R02739, EC 5.1.3.15, 5.3.1.9). Catalysed by glucose-6-phosphate 1-epimerase: Swoo_1915; glucose-6-phosphate isomerase: Swoo_1279.
  beta-D-Glucose 6-phosphate <=> D-Glucono-1,5-lactone 6-phosphate. beta-D-Glucose 6-phosphate + NADP+ <=> D-Glucono-1,5-lactone 6-phosphate + NADPH + H+ (R02736, EC 1.1.1.363, 1.1.1.49). Catalysed by glucose-6-phosphate 1-dehydrogenase: Swoo_2539.
  D-Glucono-1,5-lactone 6-phosphate <=> 6-Phospho-D-gluconate. D-Glucono-1,5-lactone 6-phosphate + H2O <=> 6-Phospho-D-gluconate (R02035, EC 3.1.1.31). Catalysed by 6-phosphogluconolactonase: Swoo_2538.
  6-Phospho-D-gluconate <=> D-Ribulose 5-phosphate. 6-Phospho-D-gluconate + NADP+ <=> D-Ribulose 5-phosphate + CO2 + NADPH + H+ (R01528, EC 1.1.1.44). Catalysed by 6-phosphogluconate dehydrogenase: Swoo_3220.
  6-Phospho-D-gluconate <=> D-Ribulose 5-phosphate. 6-Phospho-D-gluconate + NAD+ <=> D-Ribulose 5-phosphate + CO2 + NADH + H+ (R10221, EC 1.1.1.343). Catalysed by 6-phosphogluconate dehydrogenase: Swoo_3220.
  beta-D-Glucose 6-phosphate <=> D-Glucono-1,5-lactone 6-phosphate. beta-D-Glucose 6-phosphate + NAD+ <=> D-Glucono-1,5-lactone 6-phosphate + NADH + H+ (R10907, EC 1.1.1.363). Catalysed by glucose-6-phosphate 1-dehydrogenase: Swoo_2539.
  alpha-D-Glucose 6-phosphate <=> beta-D-Fructose 6-phosphate (R02740, EC 5.3.1.9). Catalysed by glucose-6-phosphate isomerase: Swoo_1279.
  alpha-D-Glucose 6-phosphate <=> D-Fructose 6-phosphate (R13199, EC 5.3.1.9). Catalysed by glucose-6-phosphate isomerase: Swoo_1279.
  D-Glucose 1-phosphate <=> D-Glucose 6-phosphate (R08639, EC 5.4.2.2). Catalysed by phosphoglucomutase: Swoo_2275.
  D-Glucose 6-phosphate <=> D-Glucose. ATP + D-Glucose <=> ADP + D-Glucose 6-phosphate (R00299, EC 2.7.1.2). Catalysed by glucokinase: Swoo_0562.
  D-Glucono-1,5-lactone <=> D-Gluconic acid. D-Glucono-1,5-lactone + H2O <=> D-Gluconic acid (R01519, EC 3.1.1.17). Catalysed by gluconolactonase: Swoo_3940.
  D-Glucose 6-phosphate <=> D-Fructose 6-phosphate (R00771, EC 5.3.1.9). Catalysed by glucose-6-phosphate isomerase: Swoo_1279.
  1D-myo-Inositol 3-phosphate <=> myo-Inositol. 1D-myo-Inositol 3-phosphate + H2O <=> myo-Inositol + Orthophosphate (R01187, EC 3.1.3.25). Catalysed by myo-inositol-1(or 4)-monophosphatase: Swoo_1772.
  alpha,alpha-Trehalose <=> D-Glucose. alpha,alpha-Trehalose + Orthophosphate <=> D-Glucose + beta-D-Glucose 1-phosphate (R02727, EC 2.4.1.64). Catalysed by alpha,alpha-trehalose phosphorylase: Swoo_1437.
  L-Homoserine <=> O-Succinyl-L-homoserine. Succinyl-CoA + L-Homoserine <=> CoA + O-Succinyl-L-homoserine (R01777, EC 2.3.1.46). Catalysed by homoserine O-succinyltransferase/O-acetyltransferase: Swoo_3204.
  O-Succinyl-L-homoserine <=> Succinate + L-Cystathionine. O-Succinyl-L-homoserine + L-Cysteine <=> L-Cystathionine + Succinate (R03260, EC 2.5.1.48). Catalysed by cystathionine gamma-synthase: Swoo_0622.
  Succinate <=> Succinyl-CoA. ATP + Succinate + CoA <=> ADP + Orthophosphate + Succinyl-CoA (R00405, EC 6.2.1.5). Catalysed by succinyl-CoA synthetase alpha subunit: Swoo_1840; succinyl-CoA synthetase beta subunit: Swoo_1839.
  Succinate <=> Fumarate. Quinone + Succinate <=> Hydroquinone + Fumarate (R02164, EC 1.3.5.1). Catalysed by succinate dehydrogenase flavoprotein subunit: Swoo_0509; succinate dehydrogenase flavoprotein subunit: Swoo_1835; succinate dehydrogenase iron-sulfur subunit: Swoo_1836; succinate dehydrogenase cytochrome b subunit: Swoo_1833; succinate dehydrogenase membrane anchor subunit: Swoo_1834; succinate dehydrogenase iron-sulfur subunit: Swoo_0510; succinate dehydrogenase subunit C: Swoo_0507, Swoo_0508.
  Succinate <=> Fumarate. Succinate + 2 Ferricytochrome c <=> Fumarate + 2 Ferrocytochrome c (R13137, EC 1.3.2.4). Catalysed by fumarate reductase (cytochrome): Swoo_3776.
  L-Threonine <=> Glycine. L-Threonine <=> Glycine + Acetaldehyde (R00751, EC 4.1.2.48). Catalysed by threonine aldolase: Swoo_1347, Swoo_2345.
  L-Threonine <=> 2-Oxobutanoate. L-Threonine <=> 2-Oxobutanoate + Ammonia (R00996, EC 4.3.1.19). Catalysed by threonine dehydratase: Swoo_0446.
  Penicillin <=> 6-Aminopenicillanate. Penicillin + H2O <=> Carboxylate + 6-Aminopenicillanate (R02170, EC 3.5.1.11). Catalysed by penicillin G amidase: Swoo_3361.
  Fe-coproporphyrin III <=> Coproporphyrin III. Fe-coproporphyrin III + 2 H+ <=> Coproporphyrin III + Fe2+ (R11329, EC 4.99.1.9). Catalysed by protoporphyrin/coproporphyrin ferrochelatase: Swoo_1335.
  Aminofructose 6-phosphate <=> Iminoerythrose 4-phosphate. Aminofructose 6-phosphate + D-Ribose 5-phosphate <=> Iminoerythrose 4-phosphate + Sedoheptulose 7-phosphate (R06590, EC 2.2.1.1). Catalysed by transketolase: Swoo_0876.
  AMP <=> ADP. ATP + AMP <=> 2 ADP (R00127, EC 2.7.4.3). Catalysed by adenylate kinase: Swoo_1798.
  IMP <=> 1-(5'-Phosphoribosyl)-5-formamido-4-imidazolecarboxamide. IMP + H2O <=> 1-(5'-Phosphoribosyl)-5-formamido-4-imidazolecarboxamide (R01127, EC 3.5.4.10). Catalysed by phosphoribosylaminoimidazolecarboxamide formyltransferase / IMP cyclohydrolase: Swoo_0296.
  IMP <=> Xanthosine 5'-phosphate. IMP + NAD+ + H2O <=> Xanthosine 5'-phosphate + NADH + H+ (R01130, EC 1.1.1.205). Catalysed by IMP dehydrogenase: Swoo_1559.
  Xanthosine 5'-phosphate <=> Xanthine. Xanthosine 5'-phosphate + Diphosphate <=> Xanthine + 5-Phospho-alpha-D-ribose 1-diphosphate (R02142, EC 2.4.2.8). Catalysed by hypoxanthine phosphoribosyltransferase: Swoo_3818.
  Xanthosine 5'-phosphate <=> Xanthosine. Xanthosine 5'-phosphate + H2O <=> Xanthosine + Orthophosphate (R02719, EC 3.1.3.5). Catalysed by 5'-nucleotidase: Swoo_1539; 5'-nucleotidase: Swoo_2746; 5'/3'-nucleotidase: Swoo_3345; 5'-nucleotidase / UDP-sugar diphosphatase: Swoo_1951, Swoo_1952.
  Xanthosine <=> Xanthine. Xanthosine + Orthophosphate <=> Xanthine + alpha-D-Ribose 1-phosphate (R02297, EC 2.4.2.1). Catalysed by purine-nucleoside phosphorylase: Swoo_3422, Swoo_3546, Swoo_3884.
  L-Asparagine <=> L-Aspartate. L-Asparagine + H2O <=> L-Aspartate + Ammonia (R00485, EC 3.5.1.1). Catalysed by L-asparaginase: Swoo_2298; L-asparaginase / beta-aspartyl-peptidase: Swoo_2686.
  Sulfate <=> Adenylyl sulfate. ATP + Sulfate <=> Diphosphate + Adenylyl sulfate (R00529, EC 2.7.7.4). Catalysed by sulfate adenylyltransferase subunit 1: Swoo_1687; sulfate adenylyltransferase subunit 2: Swoo_1686.
  L-Asparagine <=> L-Aspartate. ATP + L-Aspartate + L-Glutamine + H2O <=> AMP + Diphosphate + L-Asparagine + L-Glutamate (R00578, EC 6.3.5.4). Catalysed by asparagine synthase (glutamine-hydrolysing): Swoo_2749.
  N-Acetylornithine <=> L-Ornithine. N-Acetylornithine + H2O <=> Acetate + L-Ornithine (R00669, EC 3.5.1.16). Catalysed by acetylornithine deacetylase: Swoo_0328.
  Ethanol <=> Acetaldehyde. Ethanol + NAD+ <=> Acetaldehyde + NADH + H+ (R00754, EC 1.1.1.1). Catalysed by S-(hydroxymethyl)glutathione dehydrogenase / alcohol dehydrogenase: Swoo_0375; acetaldehyde dehydrogenase / alcohol dehydrogenase: Swoo_2241; alcohol dehydrogenase: Swoo_1359.
  5-Phosphoribosylamine <=> 5-Phospho-alpha-D-ribose 1-diphosphate. 5-Phosphoribosylamine + Diphosphate + L-Glutamate <=> L-Glutamine + 5-Phospho-alpha-D-ribose 1-diphosphate + H2O (R01072, EC 2.4.2.14). Catalysed by amidophosphoribosyltransferase: Swoo_2980.
  L-Leucine <=> 4-Methyl-2-oxopentanoate. L-Leucine + H2O + NAD+ <=> 4-Methyl-2-oxopentanoate + Ammonia + NADH + H+ (R01088, EC 1.4.1.9). Catalysed by leucine dehydrogenase: Swoo_2710.
  L-Leucine <=> 4-Methyl-2-oxopentanoate. L-Leucine + 2-Oxoglutarate <=> 4-Methyl-2-oxopentanoate + L-Glutamate (R01090, EC 2.6.1.42). Catalysed by branched-chain amino acid aminotransferase: Swoo_0406, Swoo_0444.
  Butanoyl-CoA <=> Crotonoyl-CoA. Butanoyl-CoA + NAD+ <=> Crotonoyl-CoA + NADH + H+ (R01171, EC 1.3.1.44). Catalysed by enoyl-[acyl-carrier protein] reductase / trans-2-enoyl-CoA reductase (NAD+): Swoo_3107.
  alpha-D-Glucose <=> beta-D-Glucose (R01602, EC 5.1.3.3). Catalysed by aldose 1-epimerase: Swoo_0651.
  beta-D-Glucose <=> beta-D-Glucose 6-phosphate. ATP + beta-D-Glucose <=> ADP + beta-D-Glucose 6-phosphate (R01600, EC 2.7.1.2). Catalysed by glucokinase: Swoo_0562.
  Apo-[acyl-carrier protein] <=> Acyl-carrier protein. CoA + Apo-[acyl-carrier protein] <=> Adenosine 3',5'-bisphosphate + Acyl-carrier protein (R01625, EC 2.7.8.7). Catalysed by holo-[acyl-carrier protein] synthase: Swoo_1247.
  alpha-D-Glucose <=> alpha-D-Glucose 6-phosphate. ATP + alpha-D-Glucose <=> ADP + alpha-D-Glucose 6-phosphate (R01786, EC 2.7.1.2). Catalysed by glucokinase: Swoo_0562.
  (S)-3-Hydroxybutanoyl-CoA <=> Acetoacetyl-CoA. (S)-3-Hydroxybutanoyl-CoA + NAD+ <=> Acetoacetyl-CoA + NADH + H+ (R01975, EC 1.1.1.35). Catalysed by 3-hydroxyacyl-CoA dehydrogenase / enoyl-CoA hydratase / 3-hydroxybutyryl-CoA epimerase: Swoo_3026; 3-hydroxyacyl-CoA dehydrogenase / enoyl-CoA hydratase / 3-hydroxybutyryl-CoA epimerase / enoyl-CoA isomerase: Swoo_0021.
  N-Acetylornithine <=> N-Acetyl-L-glutamate 5-semialdehyde. N-Acetylornithine + 2-Oxoglutarate <=> N-Acetyl-L-glutamate 5-semialdehyde + L-Glutamate (R02283, EC 2.6.1.11). Catalysed by acetylornithine/N-succinyldiaminopimelate aminotransferase: Swoo_0655.
  Prunasin <=> Mandelonitrile. Prunasin + H2O <=> Mandelonitrile + D-Glucose (R02558, EC 3.2.1.21). Catalysed by beta-glucosidase: Swoo_1149, Swoo_3058, Swoo_4365, Swoo_4366; beta-glucosidase: Swoo_1147.
  Prunasin <=> Amygdalin. Prunasin + D-Glucose <=> Amygdalin + H2O (R02985, EC 3.2.1.21). Catalysed by beta-glucosidase: Swoo_1149, Swoo_3058, Swoo_4365, Swoo_4366; beta-glucosidase: Swoo_1147.
  (S)-3-Hydroxybutanoyl-CoA <=> Crotonoyl-CoA. (S)-3-Hydroxybutanoyl-CoA <=> Crotonoyl-CoA + H2O (R03026, EC 4.2.1.17). Catalysed by 3-hydroxyacyl-CoA dehydrogenase / enoyl-CoA hydratase / 3-hydroxybutyryl-CoA epimerase: Swoo_3026; 3-hydroxyacyl-CoA dehydrogenase / enoyl-CoA hydratase / 3-hydroxybutyryl-CoA epimerase / enoyl-CoA isomerase: Swoo_0021.
  Links (S)-2-Methylbutanoyl-CoA and CoA. (S)-2-Methylbutanoyl-CoA + Enzyme N6-(dihydrolipoyl)lysine <=> CoA + [Dihydrolipoyllysine-residue (2-methylpropanoyl)transferase] S-(2-methylbutanoyl)dihydrolipoyllysine (R03174, EC 2.3.1.168). Catalysed by 2-oxoisovalerate dehydrogenase E2 component (dihydrolipoyl transacylase): Swoo_2280.
  5-Phosphoribosylamine <=> 5'-Phosphoribosylglycinamide. ATP + 5-Phosphoribosylamine + Glycine <=> ADP + Orthophosphate + 5'-Phosphoribosylglycinamide (R04144, EC 6.3.4.13). Catalysed by phosphoribosylamine---glycine ligase: Swoo_0295.
  5'-Phosphoribosylglycinamide <=> 5'-Phosphoribosyl-N-formylglycinamide. 10-Formyltetrahydrofolate + 5'-Phosphoribosylglycinamide <=> Tetrahydrofolate + 5'-Phosphoribosyl-N-formylglycinamide (R04325, EC 2.1.2.2). Catalysed by phosphoribosylglycinamide formyltransferase 1: Swoo_2745.
  5'-Phosphoribosyl-N-formylglycinamide <=> 2-(Formamido)-N1-(5'-phosphoribosyl)acetamidine. ATP + 5'-Phosphoribosyl-N-formylglycinamide + L-Glutamine + H2O <=> ADP + Orthophosphate + 2-(Formamido)-N1-(5'-phosphoribosyl)acetamidine + L-Glutamate (R04463, EC 6.3.5.3). Catalysed by phosphoribosylformylglycinamidine synthase: Swoo_1564.
  2-(Formamido)-N1-(5'-phosphoribosyl)acetamidine <=> Aminoimidazole ribotide. ATP + 2-(Formamido)-N1-(5'-phosphoribosyl)acetamidine <=> ADP + Orthophosphate + Aminoimidazole ribotide (R04208, EC 6.3.3.1). Catalysed by phosphoribosylformylglycinamidine cyclo-ligase: Swoo_2744.
  Aminoimidazole ribotide <=> 5-Carboxyamino-1-(5-phospho-D-ribosyl)imidazole. ATP + Aminoimidazole ribotide + HCO3- <=> ADP + Orthophosphate + 5-Carboxyamino-1-(5-phospho-D-ribosyl)imidazole (R07404, EC 6.3.4.18). Catalysed by 5-(carboxyamino)imidazole ribonucleotide synthase: Swoo_3322.
  5-Carboxyamino-1-(5-phospho-D-ribosyl)imidazole <=> 1-(5-Phospho-D-ribosyl)-5-amino-4-imidazolecarboxylate (R07405, EC 5.4.99.18). Catalysed by 5-(carboxyamino)imidazole ribonucleotide mutase: Swoo_3321.
  1-(5-Phospho-D-ribosyl)-5-amino-4-imidazolecarboxylate <=> 1-(5'-Phosphoribosyl)-5-amino-4-(N-succinocarboxamide)-imidazole. ATP + 1-(5-Phospho-D-ribosyl)-5-amino-4-imidazolecarboxylate + L-Aspartate <=> ADP + Orthophosphate + 1-(5'-Phosphoribosyl)-5-amino-4-(N-succinocarboxamide)-imidazole (R04591, EC 6.3.2.6). Catalysed by phosphoribosylaminoimidazole-succinocarboxamide synthase: Swoo_2078.
  1-(5'-Phosphoribosyl)-5-amino-4-(N-succinocarboxamide)-imidazole <=> 1-(5'-Phosphoribosyl)-5-amino-4-imidazolecarboxamide. 1-(5'-Phosphoribosyl)-5-amino-4-(N-succinocarboxamide)-imidazole <=> Fumarate + 1-(5'-Phosphoribosyl)-5-amino-4-imidazolecarboxamide (R04559, EC 4.3.2.2). Catalysed by adenylosuccinate lyase: Swoo_2707.
  1-(5'-Phosphoribosyl)-5-amino-4-imidazolecarboxamide <=> 1-(5'-Phosphoribosyl)-5-formamido-4-imidazolecarboxamide. 10-Formyltetrahydrofolate + 1-(5'-Phosphoribosyl)-5-amino-4-imidazolecarboxamide <=> Tetrahydrofolate + 1-(5'-Phosphoribosyl)-5-formamido-4-imidazolecarboxamide (R04560, EC 2.1.2.3). Catalysed by phosphoribosylaminoimidazolecarboxamide formyltransferase / IMP cyclohydrolase: Swoo_0296.
  (2S,3S)-3-Hydroxy-2-methylbutanoyl-CoA <=> 2-Methylacetoacetyl-CoA. (2S,3S)-3-Hydroxy-2-methylbutanoyl-CoA + NAD+ <=> 2-Methylacetoacetyl-CoA + NADH + H+ (R04203, EC 1.1.1.35). Catalysed by 3-hydroxyacyl-CoA dehydrogenase / enoyl-CoA hydratase / 3-hydroxybutyryl-CoA epimerase: Swoo_3026; 3-hydroxyacyl-CoA dehydrogenase / enoyl-CoA hydratase / 3-hydroxybutyryl-CoA epimerase / enoyl-CoA isomerase: Swoo_0021.
  (2S,3S)-3-Hydroxy-2-methylbutanoyl-CoA <=> 2-Methylbut-2-enoyl-CoA. (2S,3S)-3-Hydroxy-2-methylbutanoyl-CoA <=> 2-Methylbut-2-enoyl-CoA + H2O (R04204, EC 4.2.1.17). Catalysed by 3-hydroxyacyl-CoA dehydrogenase / enoyl-CoA hydratase / 3-hydroxybutyryl-CoA epimerase: Swoo_3026; 3-hydroxyacyl-CoA dehydrogenase / enoyl-CoA hydratase / 3-hydroxybutyryl-CoA epimerase / enoyl-CoA isomerase: Swoo_0021.
  2-Octaprenyl-6-methoxy-1,4-benzoquinone <=> 2-Octaprenyl-3-methyl-6-methoxy-1,4-benzoquinone. 2-Octaprenyl-6-methoxy-1,4-benzoquinone + S-Adenosyl-L-methionine <=> 2-Octaprenyl-3-methyl-6-methoxy-1,4-benzoquinone + S-Adenosyl-L-homocysteine (R04990). Catalysed by demethylmenaquinone methyltransferase / 2-methoxy-6-polyprenyl-1,4-benzoquinol methylase: Swoo_0527.
  Ethanol <=> Acetaldehyde. Ethanol + 2 Ferricytochrome c <=> 2 Ferrocytochrome c + Acetaldehyde + 2 H+ (R05198, EC 1.1.2.8). Catalysed by alcohol dehydrogenase (cytochrome c): Swoo_2255.
  2-Octaprenyl-3-methyl-5-hydroxy-6-methoxy-1,4-benzoquinone <=> Ubiquinone-8. 2-Octaprenyl-3-methyl-5-hydroxy-6-methoxy-1,4-benzoquinone + S-Adenosyl-L-methionine <=> Ubiquinone-8 + S-Adenosyl-L-homocysteine (R05614, EC 2.1.1.64). Catalysed by 2-polyprenyl-6-hydroxyphenyl methylase / 3-demethylubiquinone-9 3-methyltransferase: Swoo_2305, Swoo_4911.
  UDP-glucose <=> D-Glucose 1-phosphate. UTP + D-Glucose 1-phosphate <=> Diphosphate + UDP-glucose (R00289, EC 2.7.7.9). Catalysed by UTP--glucose-1-phosphate uridylyltransferase: Swoo_1714.
  D-Fructose <=> D-Fructose 6-phosphate. ATP + D-Fructose <=> ADP + D-Fructose 6-phosphate (R00760, EC 2.7.1.4). Catalysed by fructokinase: Swoo_1150, Swoo_1708, Swoo_3833.
  Sucrose <=> D-Fructose. Sucrose + H2O <=> D-Fructose + D-Glucose (R00801, EC 3.2.1.20). Catalysed by alpha-glucosidase: Swoo_2210.
  (S)-3-Methyl-2-oxopentanoic acid + Enzyme N6-(lipoyl)lysine <=> [Dihydrolipoyllysine-residue (2-methylpropanoyl)transferase] S-(2-methylbutanoyl)dihydrolipoyllysine + CO2 (R04225, EC 1.2.4.4). Catalysed by 2-oxoisovalerate dehydrogenase E1 component subunit alpha: Swoo_2278; 2-oxoisovalerate dehydrogenase E1 component subunit beta: Swoo_2279; 2-oxoisovalerate dehydrogenase E1 component: Swoo_1035.
  Enzyme N6-(dihydrolipoyl)lysine + NAD+ <=> Enzyme N6-(lipoyl)lysine + NADH + H+ (R07618, EC 1.8.1.4). Catalysed by dihydrolipoyl dehydrogenase: Swoo_0321.

[Other genes on the map]
  Swoo_0063: Rhodanese domain protein [K02439; EC 2.8.1.1]
  Swoo_2039: fatty acid/phospholipid synthesis protein PlsX [K03621; EC 2.3.1.274]
  Swoo_2009: Nitrilase/cyanide hydratase and apolipoprotein N-acyltransferase [K12251; EC 3.5.1.53]
  Swoo_1678: ASPIC/UnbV domain protein [K21162]
  Swoo_3515: Sterol-binding domain protein [K24843]

[Modules complete in this genome]
  Valine/isoleucine biosynthesis, pyruvate => valine / 2-oxobutanoate => isoleucine (M00019)
  Cysteine biosynthesis, serine => cysteine (M00021)
  Shikimate pathway, phosphoenolpyruvate + erythrose-4P => chorismate (M00022)
  Tryptophan biosynthesis, chorismate => tryptophan (M00023)
  Phenylalanine biosynthesis, chorismate => phenylpyruvate => phenylalanine (M00024)
  Riboflavin biosynthesis, plants and bacteria, GTP => riboflavin/FMN/FAD (M00125)
  Histidine biosynthesis, PRPP => histidine (M00026)
  Glyoxylate cycle (M00012)
  Menaquinone biosynthesis, chorismate (+ polyprenyl-PP) => menaquinol (M00116)
  Ubiquinone biosynthesis, prokaryotes, chorismate (+ polyprenyl-PP) => ubiquinol (M00117)
  Threonine biosynthesis, aspartate => homoserine => threonine (M00018)
  Heme biosynthesis, plants and bacteria, glutamate => heme (M00121)
  Leucine biosynthesis, 2-oxoisovalerate => 2-oxoisocaproate (M00432)
  dTDP-L-Rha biosynthesis, Glc-1P => dTDP-L-Rha (M00793)
  Ubiquinone biosynthesis, O2-independent, prokaryotes, chorismate (+ polyprenyl-PP) => ubiquinol (M00989)
